Apolipoprotein A-V (gene APOA5, UniProt Q6Q788, HMDBP10986, locus 11q23); also called Apo-AV, ApoA-V, Apolipoprotein A5, Regeneration-associated protein 3 (part 37 of 46)

Organism: Homo sapiens

Associated metabolites
TG(20:4(8Z,11Z,14Z,17Z)/16:1(9Z)/O-18:0) (PMID 22718631); TG(20:4(8Z,11Z,14Z,17Z)/18:1(11Z)/20:4(8Z,11Z,14Z,17Z)) (PMID 22718631); TG(20:4(8Z,11Z,14Z,17Z)/18:1(11Z)/20:5(5Z,8Z,11Z,14Z,17Z)) (PMID 22718631); TG(20:4(8Z,11Z,14Z,17Z)/18:1(11Z)/22:5(7Z,10Z,13Z,16Z,19Z)) (PMID 22718631); TG(20:4(8Z,11Z,14Z,17Z)/18:1(11Z)/22:6(4Z,7Z,10Z,13Z,16Z,19Z)) (PMID 22718631); TG(20:4(8Z,11Z,14Z,17Z)/18:1(11Z)/O-18:0) (PMID 22718631); TG(20:4(8Z,11Z,14Z,17Z)/18:1(9Z)/20:4(8Z,11Z,14Z,17Z)) (PMID 22718631); TG(20:4(8Z,11Z,14Z,17Z)/18:1(9Z)/20:5(5Z,8Z,11Z,14Z,17Z)) (PMID 22718631); TG(20:4(8Z,11Z,14Z,17Z)/18:1(9Z)/22:5(7Z,10Z,13Z,16Z,19Z)) (PMID 22718631); TG(20:4(8Z,11Z,14Z,17Z)/18:1(9Z)/22:6(4Z,7Z,10Z,13Z,16Z,19Z)) (PMID 22718631); TG(20:4(8Z,11Z,14Z,17Z)/18:1(9Z)/O-18:0) (PMID 22718631); TG(20:4(8Z,11Z,14Z,17Z)/20:1(11Z)/20:4(8Z,11Z,14Z,17Z)) (PMID 22718631); TG(20:4(8Z,11Z,14Z,17Z)/20:1(11Z)/20:5(5Z,8Z,11Z,14Z,17Z)) (PMID 22718631); TG(20:4(8Z,11Z,14Z,17Z)/20:1(11Z)/22:5(7Z,10Z,13Z,16Z,19Z)) (PMID 22718631); TG(20:4(8Z,11Z,14Z,17Z)/20:1(11Z)/22:6(4Z,7Z,10Z,13Z,16Z,19Z)) (PMID 22718631); TG(20:4(8Z,11Z,14Z,17Z)/20:1(11Z)/O-18:0) (PMID 22718631); TG(20:4(8Z,11Z,14Z,17Z)/20:3(5Z,8Z,11Z)/20:4(8Z,11Z,14Z,17Z)) (PMID 22718631); TG(20:4(8Z,11Z,14Z,17Z)/20:3(5Z,8Z,11Z)/20:5(5Z,8Z,11Z,14Z,17Z)) (PMID 22718631); TG(20:4(8Z,11Z,14Z,17Z)/20:3(5Z,8Z,11Z)/22:5(7Z,10Z,13Z,16Z,19Z)) (PMID 22718631); TG(20:4(8Z,11Z,14Z,17Z)/20:3(5Z,8Z,11Z)/22:6(4Z,7Z,10Z,13Z,16Z,19Z)) (PMID 22718631); TG(20:4(8Z,11Z,14Z,17Z)/20:3(5Z,8Z,11Z)/O-18:0) (PMID 22718631); TG(20:4(8Z,11Z,14Z,17Z)/22:1(13Z)/20:4(8Z,11Z,14Z,17Z)) (PMID 22718631); TG(20:4(8Z,11Z,14Z,17Z)/22:1(13Z)/20:5(5Z,8Z,11Z,14Z,17Z)) (PMID 22718631); TG(20:4(8Z,11Z,14Z,17Z)/22:1(13Z)/22:5(7Z,10Z,13Z,16Z,19Z)) (PMID 22718631); TG(20:4(8Z,11Z,14Z,17Z)/22:1(13Z)/22:6(4Z,7Z,10Z,13Z,16Z,19Z)) (PMID 22718631); TG(20:4(8Z,11Z,14Z,17Z)/22:1(13Z)/O-18:0) (PMID 22718631); TG(20:4(8Z,11Z,14Z,17Z)/24:1(15Z)/20:4(8Z,11Z,14Z,17Z)) (PMID 22718631); TG(20:4(8Z,11Z,14Z,17Z)/24:1(15Z)/20:5(5Z,8Z,11Z,14Z,17Z)) (PMID 22718631); TG(20:4(8Z,11Z,14Z,17Z)/24:1(15Z)/22:5(7Z,10Z,13Z,16Z,19Z)) (PMID 22718631); TG(20:4(8Z,11Z,14Z,17Z)/24:1(15Z)/22:6(4Z,7Z,10Z,13Z,16Z,19Z)) (PMID 22718631); TG(20:4(8Z,11Z,14Z,17Z)/24:1(15Z)/O-18:0) (PMID 22718631); TG(20:4(8Z,11Z,14Z,17Z)/18:2(9Z,12Z)/20:4(8Z,11Z,14Z,17Z)) (PMID 22718631); TG(20:4(8Z,11Z,14Z,17Z)/18:2(9Z,12Z)/20:5(5Z,8Z,11Z,14Z,17Z)) (PMID 22718631); TG(20:4(8Z,11Z,14Z,17Z)/18:2(9Z,12Z)/22:5(7Z,10Z,13Z,16Z,19Z)) (PMID 22718631); TG(20:4(8Z,11Z,14Z,17Z)/18:2(9Z,12Z)/22:6(4Z,7Z,10Z,13Z,16Z,19Z)) (PMID 22718631); TG(20:4(8Z,11Z,14Z,17Z)/18:2(9Z,12Z)/O-18:0) (PMID 22718631); TG(20:4(8Z,11Z,14Z,17Z)/18:3(6Z,9Z,12Z)/20:4(8Z,11Z,14Z,17Z)) (PMID 22718631); TG(20:4(8Z,11Z,14Z,17Z)/18:3(6Z,9Z,12Z)/20:5(5Z,8Z,11Z,14Z,17Z)) (PMID 22718631); TG(20:4(8Z,11Z,14Z,17Z)/18:3(6Z,9Z,12Z)/22:5(7Z,10Z,13Z,16Z,19Z)) (PMID 22718631); TG(20:4(8Z,11Z,14Z,17Z)/18:3(6Z,9Z,12Z)/22:6(4Z,7Z,10Z,13Z,16Z,19Z)) (PMID 22718631); TG(20:4(8Z,11Z,14Z,17Z)/18:3(6Z,9Z,12Z)/O-18:0) (PMID 22718631); TG(20:4(8Z,11Z,14Z,17Z)/20:2n6/20:4(8Z,11Z,14Z,17Z)) (PMID 22718631); TG(20:4(8Z,11Z,14Z,17Z)/20:2n6/20:5(5Z,8Z,11Z,14Z,17Z)) (PMID 22718631); TG(20:4(8Z,11Z,14Z,17Z)/20:2n6/22:5(7Z,10Z,13Z,16Z,19Z)) (PMID 22718631); TG(20:4(8Z,11Z,14Z,17Z)/20:2n6/22:6(4Z,7Z,10Z,13Z,16Z,19Z)) (PMID 22718631); TG(20:4(8Z,11Z,14Z,17Z)/20:2n6/O-18:0) (PMID 22718631); TG(20:4(8Z,11Z,14Z,17Z)/20:3n6/20:4(8Z,11Z,14Z,17Z)) (PMID 22718631); TG(20:4(8Z,11Z,14Z,17Z)/20:3n6/20:5(5Z,8Z,11Z,14Z,17Z)) (PMID 22718631); TG(20:4(8Z,11Z,14Z,17Z)/20:3n6/22:5(7Z,10Z,13Z,16Z,19Z)) (PMID 22718631); TG(20:4(8Z,11Z,14Z,17Z)/20:3n6/22:6(4Z,7Z,10Z,13Z,16Z,19Z)) (PMID 22718631); TG(20:4(8Z,11Z,14Z,17Z)/20:3n6/O-18:0) (PMID 22718631); TG(20:4(8Z,11Z,14Z,17Z)/20:4(5Z,8Z,11Z,14Z)/20:4(8Z,11Z,14Z,17Z)) (PMID 22718631); TG(20:4(8Z,11Z,14Z,17Z)/20:4(5Z,8Z,11Z,14Z)/20:5(5Z,8Z,11Z,14Z,17Z)) (PMID 22718631); TG(20:4(8Z,11Z,14Z,17Z)/20:4(5Z,8Z,11Z,14Z)/22:5(7Z,10Z,13Z,16Z,19Z)) (PMID 22718631); TG(20:4(8Z,11Z,14Z,17Z)/20:4(5Z,8Z,11Z,14Z)/22:6(4Z,7Z,10Z,13Z,16Z,19Z)) (PMID 22718631); TG(20:4(8Z,11Z,14Z,17Z)/20:4(5Z,8Z,11Z,14Z)/O-18:0) (PMID 22718631); TG(20:4(8Z,11Z,14Z,17Z)/22:2(13Z,16Z)/20:4(8Z,11Z,14Z,17Z)) (PMID 22718631); TG(20:4(8Z,11Z,14Z,17Z)/22:2(13Z,16Z)/20:5(5Z,8Z,11Z,14Z,17Z)) (PMID 22718631); TG(20:4(8Z,11Z,14Z,17Z)/22:2(13Z,16Z)/22:5(7Z,10Z,13Z,16Z,19Z)) (PMID 22718631); TG(20:4(8Z,11Z,14Z,17Z)/22:2(13Z,16Z)/22:6(4Z,7Z,10Z,13Z,16Z,19Z)) (PMID 22718631); TG(20:4(8Z,11Z,14Z,17Z)/22:2(13Z,16Z)/O-18:0) (PMID 22718631); TG(20:4(8Z,11Z,14Z,17Z)/22:4(7Z,10Z,13Z,16Z)/20:4(8Z,11Z,14Z,17Z)) (PMID 22718631); TG(20:4(8Z,11Z,14Z,17Z)/22:4(7Z,10Z,13Z,16Z)/20:5(5Z,8Z,11Z,14Z,17Z)) (PMID 22718631); TG(20:4(8Z,11Z,14Z,17Z)/22:4(7Z,10Z,13Z,16Z)/22:5(7Z,10Z,13Z,16Z,19Z)) (PMID 22718631); TG(20:4(8Z,11Z,14Z,17Z)/22:4(7Z,10Z,13Z,16Z)/22:6(4Z,7Z,10Z,13Z,16Z,19Z)) (PMID 22718631); TG(20:4(8Z,11Z,14Z,17Z)/22:4(7Z,10Z,13Z,16Z)/O-18:0) (PMID 22718631); TG(20:4(8Z,11Z,14Z,17Z)/22:5(4Z,7Z,10Z,13Z,16Z)/20:4(8Z,11Z,14Z,17Z)) (PMID 22718631); TG(20:4(8Z,11Z,14Z,17Z)/22:5(4Z,7Z,10Z,13Z,16Z)/20:5(5Z,8Z,11Z,14Z,17Z)) (PMID 22718631); TG(20:4(8Z,11Z,14Z,17Z)/22:5(4Z,7Z,10Z,13Z,16Z)/22:5(7Z,10Z,13Z,16Z,19Z)) (PMID 22718631); TG(20:4(8Z,11Z,14Z,17Z)/22:5(4Z,7Z,10Z,13Z,16Z)/22:6(4Z,7Z,10Z,13Z,16Z,19Z)) (PMID 22718631); TG(20:4(8Z,11Z,14Z,17Z)/22:5(4Z,7Z,10Z,13Z,16Z)/O-18:0) (PMID 22718631); TG(20:4(8Z,11Z,14Z,17Z)/18:3(9Z,12Z,15Z)/20:4(8Z,11Z,14Z,17Z)) (PMID 22718631); TG(20:4(8Z,11Z,14Z,17Z)/18:3(9Z,12Z,15Z)/20:5(5Z,8Z,11Z,14Z,17Z)) (PMID 22718631); TG(20:4(8Z,11Z,14Z,17Z)/18:3(9Z,12Z,15Z)/22:5(7Z,10Z,13Z,16Z,19Z)) (PMID 22718631); TG(20:4(8Z,11Z,14Z,17Z)/18:3(9Z,12Z,15Z)/22:6(4Z,7Z,10Z,13Z,16Z,19Z)) (PMID 22718631); TG(20:4(8Z,11Z,14Z,17Z)/18:3(9Z,12Z,15Z)/O-18:0) (PMID 22718631); TG(20:4(8Z,11Z,14Z,17Z)/18:4(6Z,9Z,12Z,15Z)/20:4(8Z,11Z,14Z,17Z)) (PMID 22718631); TG(20:4(8Z,11Z,14Z,17Z)/18:4(6Z,9Z,12Z,15Z)/20:5(5Z,8Z,11Z,14Z,17Z)) (PMID 22718631); TG(20:4(8Z,11Z,14Z,17Z)/18:4(6Z,9Z,12Z,15Z)/22:5(7Z,10Z,13Z,16Z,19Z)) (PMID 22718631); TG(20:4(8Z,11Z,14Z,17Z)/18:4(6Z,9Z,12Z,15Z)/22:6(4Z,7Z,10Z,13Z,16Z,19Z)) (PMID 22718631); TG(20:4(8Z,11Z,14Z,17Z)/18:4(6Z,9Z,12Z,15Z)/O-18:0) (PMID 22718631); TG(20:4(8Z,11Z,14Z,17Z)/20:4(8Z,11Z,14Z,17Z)/20:4(8Z,11Z,14Z,17Z)) (PMID 22718631); TG(20:4(8Z,11Z,14Z,17Z)/20:4(8Z,11Z,14Z,17Z)/20:5(5Z,8Z,11Z,14Z,17Z)) (PMID 22718631); TG(20:4(8Z,11Z,14Z,17Z)/20:4(8Z,11Z,14Z,17Z)/22:5(7Z,10Z,13Z,16Z,19Z)) (PMID 22718631); TG(20:4(8Z,11Z,14Z,17Z)/20:4(8Z,11Z,14Z,17Z)/22:6(4Z,7Z,10Z,13Z,16Z,19Z)) (PMID 22718631); TG(20:4(8Z,11Z,14Z,17Z)/20:4(8Z,11Z,14Z,17Z)/O-18:0) (PMID 22718631); TG(20:4(8Z,11Z,14Z,17Z)/20:5(5Z,8Z,11Z,14Z,17Z)/20:4(8Z,11Z,14Z,17Z)) (PMID 22718631); TG(20:4(8Z,11Z,14Z,17Z)/20:5(5Z,8Z,11Z,14Z,17Z)/20:5(5Z,8Z,11Z,14Z,17Z)) (PMID 22718631); TG(20:4(8Z,11Z,14Z,17Z)/20:5(5Z,8Z,11Z,14Z,17Z)/22:5(7Z,10Z,13Z,16Z,19Z)) (PMID 22718631); TG(20:4(8Z,11Z,14Z,17Z)/20:5(5Z,8Z,11Z,14Z,17Z)/22:6(4Z,7Z,10Z,13Z,16Z,19Z)) (PMID 22718631); TG(20:4(8Z,11Z,14Z,17Z)/20:5(5Z,8Z,11Z,14Z,17Z)/O-18:0) (PMID 22718631); TG(20:4(8Z,11Z,14Z,17Z)/22:5(7Z,10Z,13Z,16Z,19Z)/20:4(8Z,11Z,14Z,17Z)) (PMID 22718631); TG(20:4(8Z,11Z,14Z,17Z)/22:5(7Z,10Z,13Z,16Z,19Z)/20:5(5Z,8Z,11Z,14Z,17Z)) (PMID 22718631); TG(20:4(8Z,11Z,14Z,17Z)/22:5(7Z,10Z,13Z,16Z,19Z)/22:5(7Z,10Z,13Z,16Z,19Z)) (PMID 22718631); TG(20:4(8Z,11Z,14Z,17Z)/22:5(7Z,10Z,13Z,16Z,19Z)/22:6(4Z,7Z,10Z,13Z,16Z,19Z)) (PMID 22718631); TG(20:4(8Z,11Z,14Z,17Z)/22:5(7Z,10Z,13Z,16Z,19Z)/O-18:0) (PMID 22718631); TG(20:4(8Z,11Z,14Z,17Z)/22:6(4Z,7Z,10Z,13Z,16Z,19Z)/20:4(8Z,11Z,14Z,17Z)) (PMID 22718631); TG(20:4(8Z,11Z,14Z,17Z)/22:6(4Z,7Z,10Z,13Z,16Z,19Z)/20:5(5Z,8Z,11Z,14Z,17Z)) (PMID 22718631); TG(20:4(8Z,11Z,14Z,17Z)/22:6(4Z,7Z,10Z,13Z,16Z,19Z)/22:5(7Z,10Z,13Z,16Z,19Z)) (PMID 22718631); TG(20:4(8Z,11Z,14Z,17Z)/22:6(4Z,7Z,10Z,13Z,16Z,19Z)/22:6(4Z,7Z,10Z,13Z,16Z,19Z)) (PMID 22718631); TG(20:4(8Z,11Z,14Z,17Z)/22:6(4Z,7Z,10Z,13Z,16Z,19Z)/O-18:0) (PMID 22718631); TG(20:4(8Z,11Z,14Z,17Z)/O-18:0/20:4(8Z,11Z,14Z,17Z)) (PMID 22718631); TG(20:4(8Z,11Z,14Z,17Z)/O-18:0/20:5(5Z,8Z,11Z,14Z,17Z)) (PMID 22718631); TG(20:4(8Z,11Z,14Z,17Z)/O-18:0/22:5(7Z,10Z,13Z,16Z,19Z)) (PMID 22718631); TG(20:4(8Z,11Z,14Z,17Z)/O-18:0/22:6(4Z,7Z,10Z,13Z,16Z,19Z)) (PMID 22718631); TG(20:5(5Z,8Z,11Z,14Z,17Z)/14:0/20:5(5Z,8Z,11Z,14Z,17Z)) (PMID 22718631); TG(20:5(5Z,8Z,11Z,14Z,17Z)/14:0/22:5(7Z,10Z,13Z,16Z,19Z)) (PMID 22718631); TG(20:5(5Z,8Z,11Z,14Z,17Z)/14:0/22:6(4Z,7Z,10Z,13Z,16Z,19Z)) (PMID 22718631); TG(20:5(5Z,8Z,11Z,14Z,17Z)/14:0/O-18:0) (PMID 22718631); TG(20:5(5Z,8Z,11Z,14Z,17Z)/15:0/20:5(5Z,8Z,11Z,14Z,17Z)) (PMID 22718631); TG(20:5(5Z,8Z,11Z,14Z,17Z)/15:0/22:5(7Z,10Z,13Z,16Z,19Z)) (PMID 22718631); TG(20:5(5Z,8Z,11Z,14Z,17Z)/15:0/22:6(4Z,7Z,10Z,13Z,16Z,19Z)) (PMID 22718631); TG(20:5(5Z,8Z,11Z,14Z,17Z)/15:0/O-18:0) (PMID 22718631); TG(20:5(5Z,8Z,11Z,14Z,17Z)/16:0/20:5(5Z,8Z,11Z,14Z,17Z)) (PMID 22718631); TG(20:5(5Z,8Z,11Z,14Z,17Z)/16:0/22:5(7Z,10Z,13Z,16Z,19Z)) (PMID 22718631); TG(20:5(5Z,8Z,11Z,14Z,17Z)/16:0/22:6(4Z,7Z,10Z,13Z,16Z,19Z)) (PMID 22718631); TG(20:5(5Z,8Z,11Z,14Z,17Z)/16:0/O-18:0) (PMID 22718631); TG(20:5(5Z,8Z,11Z,14Z,17Z)/18:0/20:5(5Z,8Z,11Z,14Z,17Z)) (PMID 22718631); TG(20:5(5Z,8Z,11Z,14Z,17Z)/18:0/22:5(7Z,10Z,13Z,16Z,19Z)) (PMID 22718631); TG(20:5(5Z,8Z,11Z,14Z,17Z)/18:0/22:6(4Z,7Z,10Z,13Z,16Z,19Z)) (PMID 22718631); TG(20:5(5Z,8Z,11Z,14Z,17Z)/18:0/O-18:0) (PMID 22718631); TG(20:5(5Z,8Z,11Z,14Z,17Z)/20:0/20:5(5Z,8Z,11Z,14Z,17Z)) (PMID 22718631); TG(20:5(5Z,8Z,11Z,14Z,17Z)/20:0/22:5(7Z,10Z,13Z,16Z,19Z)) (PMID 22718631); TG(20:5(5Z,8Z,11Z,14Z,17Z)/20:0/22:6(4Z,7Z,10Z,13Z,16Z,19Z)) (PMID 22718631); TG(20:5(5Z,8Z,11Z,14Z,17Z)/20:0/O-18:0) (PMID 22718631); TG(20:5(5Z,8Z,11Z,14Z,17Z)/22:0/20:5(5Z,8Z,11Z,14Z,17Z)) (PMID 22718631); TG(20:5(5Z,8Z,11Z,14Z,17Z)/22:0/22:5(7Z,10Z,13Z,16Z,19Z)) (PMID 22718631); TG(20:5(5Z,8Z,11Z,14Z,17Z)/22:0/22:6(4Z,7Z,10Z,13Z,16Z,19Z)) (PMID 22718631); TG(20:5(5Z,8Z,11Z,14Z,17Z)/22:0/O-18:0) (PMID 22718631); TG(20:5(5Z,8Z,11Z,14Z,17Z)/24:0/20:5(5Z,8Z,11Z,14Z,17Z)) (PMID 22718631); TG(20:5(5Z,8Z,11Z,14Z,17Z)/24:0/22:5(7Z,10Z,13Z,16Z,19Z)) (PMID 22718631); TG(20:5(5Z,8Z,11Z,14Z,17Z)/24:0/22:6(4Z,7Z,10Z,13Z,16Z,19Z)) (PMID 22718631); TG(20:5(5Z,8Z,11Z,14Z,17Z)/24:0/O-18:0) (PMID 22718631); TG(20:5(5Z,8Z,11Z,14Z,17Z)/14:1(9Z)/20:5(5Z,8Z,11Z,14Z,17Z)) (PMID 22718631); TG(20:5(5Z,8Z,11Z,14Z,17Z)/14:1(9Z)/22:5(7Z,10Z,13Z,16Z,19Z)) (PMID 22718631); TG(20:5(5Z,8Z,11Z,14Z,17Z)/14:1(9Z)/22:6(4Z,7Z,10Z,13Z,16Z,19Z)) (PMID 22718631); TG(20:5(5Z,8Z,11Z,14Z,17Z)/14:1(9Z)/O-18:0) (PMID 22718631); TG(20:5(5Z,8Z,11Z,14Z,17Z)/16:1(9Z)/20:5(5Z,8Z,11Z,14Z,17Z)) (PMID 22718631); TG(20:5(5Z,8Z,11Z,14Z,17Z)/16:1(9Z)/22:5(7Z,10Z,13Z,16Z,19Z)) (PMID 22718631); TG(20:5(5Z,8Z,11Z,14Z,17Z)/16:1(9Z)/22:6(4Z,7Z,10Z,13Z,16Z,19Z)) (PMID 22718631); TG(20:5(5Z,8Z,11Z,14Z,17Z)/16:1(9Z)/O-18:0) (PMID 22718631); TG(20:5(5Z,8Z,11Z,14Z,17Z)/18:1(11Z)/20:5(5Z,8Z,11Z,14Z,17Z)) (PMID 22718631); TG(20:5(5Z,8Z,11Z,14Z,17Z)/18:1(11Z)/22:5(7Z,10Z,13Z,16Z,19Z)) (PMID 22718631); TG(20:5(5Z,8Z,11Z,14Z,17Z)/18:1(11Z)/22:6(4Z,7Z,10Z,13Z,16Z,19Z)) (PMID 22718631); TG(20:5(5Z,8Z,11Z,14Z,17Z)/18:1(11Z)/O-18:0) (PMID 22718631); TG(20:5(5Z,8Z,11Z,14Z,17Z)/18:1(9Z)/O-18:0) (PMID 22718631); TG(20:5(5Z,8Z,11Z,14Z,17Z)/20:1(11Z)/20:5(5Z,8Z,11Z,14Z,17Z)) (PMID 22718631); TG(20:5(5Z,8Z,11Z,14Z,17Z)/20:1(11Z)/22:5(7Z,10Z,13Z,16Z,19Z)) (PMID 22718631); TG(20:5(5Z,8Z,11Z,14Z,17Z)/20:1(11Z)/22:6(4Z,7Z,10Z,13Z,16Z,19Z)) (PMID 22718631); TG(20:5(5Z,8Z,11Z,14Z,17Z)/20:1(11Z)/O-18:0) (PMID 22718631); TG(20:5(5Z,8Z,11Z,14Z,17Z)/20:3(5Z,8Z,11Z)/20:5(5Z,8Z,11Z,14Z,17Z)) (PMID 22718631); TG(20:5(5Z,8Z,11Z,14Z,17Z)/20:3(5Z,8Z,11Z)/22:5(7Z,10Z,13Z,16Z,19Z)) (PMID 22718631); TG(20:5(5Z,8Z,11Z,14Z,17Z)/20:3(5Z,8Z,11Z)/22:6(4Z,7Z,10Z,13Z,16Z,19Z)) (PMID 22718631); TG(20:5(5Z,8Z,11Z,14Z,17Z)/20:3(5Z,8Z,11Z)/O-18:0) (PMID 22718631); TG(20:5(5Z,8Z,11Z,14Z,17Z)/22:1(13Z)/20:5(5Z,8Z,11Z,14Z,17Z)) (PMID 22718631); TG(20:5(5Z,8Z,11Z,14Z,17Z)/22:1(13Z)/22:5(7Z,10Z,13Z,16Z,19Z)) (PMID 22718631); TG(20:5(5Z,8Z,11Z,14Z,17Z)/22:1(13Z)/22:6(4Z,7Z,10Z,13Z,16Z,19Z)) (PMID 22718631); TG(20:5(5Z,8Z,11Z,14Z,17Z)/22:1(13Z)/O-18:0) (PMID 22718631); TG(20:5(5Z,8Z,11Z,14Z,17Z)/24:1(15Z)/20:5(5Z,8Z,11Z,14Z,17Z)) (PMID 22718631); TG(20:5(5Z,8Z,11Z,14Z,17Z)/24:1(15Z)/22:5(7Z,10Z,13Z,16Z,19Z)) (PMID 22718631); TG(20:5(5Z,8Z,11Z,14Z,17Z)/24:1(15Z)/22:6(4Z,7Z,10Z,13Z,16Z,19Z)) (PMID 22718631); TG(20:5(5Z,8Z,11Z,14Z,17Z)/24:1(15Z)/O-18:0) (PMID 22718631); TG(20:5(5Z,8Z,11Z,14Z,17Z)/18:2(9Z,12Z)/O-18:0) (PMID 22718631); TG(20:5(5Z,8Z,11Z,14Z,17Z)/18:3(6Z,9Z,12Z)/20:5(5Z,8Z,11Z,14Z,17Z)) (PMID 22718631); TG(20:5(5Z,8Z,11Z,14Z,17Z)/18:3(6Z,9Z,12Z)/22:5(7Z,10Z,13Z,16Z,19Z)) (PMID 22718631); TG(20:5(5Z,8Z,11Z,14Z,17Z)/18:3(6Z,9Z,12Z)/22:6(4Z,7Z,10Z,13Z,16Z,19Z)) (PMID 22718631); TG(20:5(5Z,8Z,11Z,14Z,17Z)/18:3(6Z,9Z,12Z)/O-18:0) (PMID 22718631); TG(20:5(5Z,8Z,11Z,14Z,17Z)/20:2n6/20:5(5Z,8Z,11Z,14Z,17Z)) (PMID 22718631); TG(20:5(5Z,8Z,11Z,14Z,17Z)/20:2n6/22:5(7Z,10Z,13Z,16Z,19Z)) (PMID 22718631); TG(20:5(5Z,8Z,11Z,14Z,17Z)/20:2n6/22:6(4Z,7Z,10Z,13Z,16Z,19Z)) (PMID 22718631); TG(20:5(5Z,8Z,11Z,14Z,17Z)/20:2n6/O-18:0) (PMID 22718631); TG(20:5(5Z,8Z,11Z,14Z,17Z)/20:3n6/20:5(5Z,8Z,11Z,14Z,17Z)) (PMID 22718631); TG(20:5(5Z,8Z,11Z,14Z,17Z)/20:3n6/22:5(7Z,10Z,13Z,16Z,19Z)) (PMID 22718631); TG(20:5(5Z,8Z,11Z,14Z,17Z)/20:3n6/22:6(4Z,7Z,10Z,13Z,16Z,19Z)) (PMID 22718631); TG(20:5(5Z,8Z,11Z,14Z,17Z)/20:3n6/O-18:0) (PMID 22718631); TG(20:5(5Z,8Z,11Z,14Z,17Z)/20:4(5Z,8Z,11Z,14Z)/20:5(5Z,8Z,11Z,14Z,17Z)) (PMID 22718631); TG(20:5(5Z,8Z,11Z,14Z,17Z)/20:4(5Z,8Z,11Z,14Z)/22:5(7Z,10Z,13Z,16Z,19Z)) (PMID 22718631); TG(20:5(5Z,8Z,11Z,14Z,17Z)/20:4(5Z,8Z,11Z,14Z)/22:6(4Z,7Z,10Z,13Z,16Z,19Z)) (PMID 22718631); TG(20:5(5Z,8Z,11Z,14Z,17Z)/20:4(5Z,8Z,11Z,14Z)/O-18:0) (PMID 22718631); TG(20:5(5Z,8Z,11Z,14Z,17Z)/22:2(13Z,16Z)/20:5(5Z,8Z,11Z,14Z,17Z)) (PMID 22718631); TG(20:5(5Z,8Z,11Z,14Z,17Z)/22:2(13Z,16Z)/22:5(7Z,10Z,13Z,16Z,19Z)) (PMID 22718631); TG(20:5(5Z,8Z,11Z,14Z,17Z)/22:2(13Z,16Z)/22:6(4Z,7Z,10Z,13Z,16Z,19Z)) (PMID 22718631); TG(20:5(5Z,8Z,11Z,14Z,17Z)/22:2(13Z,16Z)/O-18:0) (PMID 22718631); TG(20:5(5Z,8Z,11Z,14Z,17Z)/22:4(7Z,10Z,13Z,16Z)/20:5(5Z,8Z,11Z,14Z,17Z)) (PMID 22718631); TG(20:5(5Z,8Z,11Z,14Z,17Z)/22:4(7Z,10Z,13Z,16Z)/22:5(7Z,10Z,13Z,16Z,19Z)) (PMID 22718631); TG(20:5(5Z,8Z,11Z,14Z,17Z)/22:4(7Z,10Z,13Z,16Z)/22:6(4Z,7Z,10Z,13Z,16Z,19Z)) (PMID 22718631); TG(20:5(5Z,8Z,11Z,14Z,17Z)/22:4(7Z,10Z,13Z,16Z)/O-18:0) (PMID 22718631); TG(20:5(5Z,8Z,11Z,14Z,17Z)/22:5(4Z,7Z,10Z,13Z,16Z)/20:5(5Z,8Z,11Z,14Z,17Z)) (PMID 22718631); TG(20:5(5Z,8Z,11Z,14Z,17Z)/22:5(4Z,7Z,10Z,13Z,16Z)/22:5(7Z,10Z,13Z,16Z,19Z)) (PMID 22718631); TG(20:5(5Z,8Z,11Z,14Z,17Z)/22:5(4Z,7Z,10Z,13Z,16Z)/22:6(4Z,7Z,10Z,13Z,16Z,19Z)) (PMID 22718631); TG(20:5(5Z,8Z,11Z,14Z,17Z)/22:5(4Z,7Z,10Z,13Z,16Z)/O-18:0) (PMID 22718631); TG(20:5(5Z,8Z,11Z,14Z,17Z)/18:3(9Z,12Z,15Z)/O-18:0) (PMID 22718631); TG(20:5(5Z,8Z,11Z,14Z,17Z)/18:4(6Z,9Z,12Z,15Z)/20:5(5Z,8Z,11Z,14Z,17Z)) (PMID 22718631); TG(20:5(5Z,8Z,11Z,14Z,17Z)/18:4(6Z,9Z,12Z,15Z)/22:5(7Z,10Z,13Z,16Z,19Z)) (PMID 22718631); TG(20:5(5Z,8Z,11Z,14Z,17Z)/18:4(6Z,9Z,12Z,15Z)/22:6(4Z,7Z,10Z,13Z,16Z,19Z)) (PMID 22718631); TG(20:5(5Z,8Z,11Z,14Z,17Z)/18:4(6Z,9Z,12Z,15Z)/O-18:0) (PMID 22718631); TG(20:5(5Z,8Z,11Z,14Z,17Z)/20:4(8Z,11Z,14Z,17Z)/20:5(5Z,8Z,11Z,14Z,17Z)) (PMID 22718631); TG(20:5(5Z,8Z,11Z,14Z,17Z)/20:4(8Z,11Z,14Z,17Z)/22:5(7Z,10Z,13Z,16Z,19Z)) (PMID 22718631); TG(20:5(5Z,8Z,11Z,14Z,17Z)/20:4(8Z,11Z,14Z,17Z)/22:6(4Z,7Z,10Z,13Z,16Z,19Z)) (PMID 22718631); TG(20:5(5Z,8Z,11Z,14Z,17Z)/20:4(8Z,11Z,14Z,17Z)/O-18:0) (PMID 22718631); TG(20:5(5Z,8Z,11Z,14Z,17Z)/20:5(5Z,8Z,11Z,14Z,17Z)/20:5(5Z,8Z,11Z,14Z,17Z)) (PMID 22718631); TG(20:5(5Z,8Z,11Z,14Z,17Z)/20:5(5Z,8Z,11Z,14Z,17Z)/22:5(7Z,10Z,13Z,16Z,19Z)) (PMID 22718631); TG(20:5(5Z,8Z,11Z,14Z,17Z)/20:5(5Z,8Z,11Z,14Z,17Z)/22:6(4Z,7Z,10Z,13Z,16Z,19Z)) (PMID 22718631); TG(20:5(5Z,8Z,11Z,14Z,17Z)/20:5(5Z,8Z,11Z,14Z,17Z)/O-18:0) (PMID 22718631); TG(20:5(5Z,8Z,11Z,14Z,17Z)/22:5(7Z,10Z,13Z,16Z,19Z)/20:5(5Z,8Z,11Z,14Z,17Z)) (PMID 22718631); TG(20:5(5Z,8Z,11Z,14Z,17Z)/22:5(7Z,10Z,13Z,16Z,19Z)/22:5(7Z,10Z,13Z,16Z,19Z)) (PMID 22718631); TG(20:5(5Z,8Z,11Z,14Z,17Z)/22:5(7Z,10Z,13Z,16Z,19Z)/22:6(4Z,7Z,10Z,13Z,16Z,19Z)) (PMID 22718631); TG(20:5(5Z,8Z,11Z,14Z,17Z)/22:5(7Z,10Z,13Z,16Z,19Z)/O-18:0) (PMID 22718631); TG(20:5(5Z,8Z,11Z,14Z,17Z)/22:6(4Z,7Z,10Z,13Z,16Z,19Z)/20:5(5Z,8Z,11Z,14Z,17Z)) (PMID 22718631); TG(20:5(5Z,8Z,11Z,14Z,17Z)/22:6(4Z,7Z,10Z,13Z,16Z,19Z)/22:5(7Z,10Z,13Z,16Z,19Z)) (PMID 22718631); TG(20:5(5Z,8Z,11Z,14Z,17Z)/22:6(4Z,7Z,10Z,13Z,16Z,19Z)/22:6(4Z,7Z,10Z,13Z,16Z,19Z)) (PMID 22718631); TG(20:5(5Z,8Z,11Z,14Z,17Z)/22:6(4Z,7Z,10Z,13Z,16Z,19Z)/O-18:0) (PMID 22718631); TG(20:5(5Z,8Z,11Z,14Z,17Z)/O-18:0/20:5(5Z,8Z,11Z,14Z,17Z)) (PMID 22718631); TG(20:5(5Z,8Z,11Z,14Z,17Z)/O-18:0/22:5(7Z,10Z,13Z,16Z,19Z)) (PMID 22718631); TG(20:5(5Z,8Z,11Z,14Z,17Z)/O-18:0/22:6(4Z,7Z,10Z,13Z,16Z,19Z)) (PMID 22718631); TG(22:5(7Z,10Z,13Z,16Z,19Z)/14:0/22:5(7Z,10Z,13Z,16Z,19Z)) (PMID 22718631); TG(22:5(7Z,10Z,13Z,16Z,19Z)/14:0/22:6(4Z,7Z,10Z,13Z,16Z,19Z)) (PMID 22718631); TG(22:5(7Z,10Z,13Z,16Z,19Z)/14:0/O-18:0) (PMID 22718631); TG(22:5(7Z,10Z,13Z,16Z,19Z)/15:0/22:5(7Z,10Z,13Z,16Z,19Z)) (PMID 22718631); TG(22:5(7Z,10Z,13Z,16Z,19Z)/15:0/22:6(4Z,7Z,10Z,13Z,16Z,19Z)) (PMID 22718631); TG(22:5(7Z,10Z,13Z,16Z,19Z)/15:0/O-18:0) (PMID 22718631); TG(22:5(7Z,10Z,13Z,16Z,19Z)/16:0/O-18:0) (PMID 22718631); TG(22:5(7Z,10Z,13Z,16Z,19Z)/18:0/22:5(7Z,10Z,13Z,16Z,19Z)) (PMID 22718631); TG(22:5(7Z,10Z,13Z,16Z,19Z)/18:0/22:6(4Z,7Z,10Z,13Z,16Z,19Z)) (PMID 22718631); TG(22:5(7Z,10Z,13Z,16Z,19Z)/18:0/O-18:0) (PMID 22718631); TG(22:5(7Z,10Z,13Z,16Z,19Z)/20:0/22:5(7Z,10Z,13Z,16Z,19Z)) (PMID 22718631); TG(22:5(7Z,10Z,13Z,16Z,19Z)/20:0/22:6(4Z,7Z,10Z,13Z,16Z,19Z)) (PMID 22718631); TG(22:5(7Z,10Z,13Z,16Z,19Z)/20:0/O-18:0) (PMID 22718631); TG(22:5(7Z,10Z,13Z,16Z,19Z)/22:0/22:5(7Z,10Z,13Z,16Z,19Z)) (PMID 22718631); TG(22:5(7Z,10Z,13Z,16Z,19Z)/22:0/22:6(4Z,7Z,10Z,13Z,16Z,19Z)) (PMID 22718631); TG(22:5(7Z,10Z,13Z,16Z,19Z)/22:0/O-18:0) (PMID 22718631); TG(22:5(7Z,10Z,13Z,16Z,19Z)/24:0/22:5(7Z,10Z,13Z,16Z,19Z)) (PMID 22718631); TG(22:5(7Z,10Z,13Z,16Z,19Z)/24:0/22:6(4Z,7Z,10Z,13Z,16Z,19Z)) (PMID 22718631); TG(22:5(7Z,10Z,13Z,16Z,19Z)/24:0/O-18:0) (PMID 22718631); TG(22:5(7Z,10Z,13Z,16Z,19Z)/14:1(9Z)/22:5(7Z,10Z,13Z,16Z,19Z)) (PMID 22718631); TG(22:5(7Z,10Z,13Z,16Z,19Z)/14:1(9Z)/22:6(4Z,7Z,10Z,13Z,16Z,19Z)) (PMID 22718631); TG(22:5(7Z,10Z,13Z,16Z,19Z)/14:1(9Z)/O-18:0) (PMID 22718631); TG(22:5(7Z,10Z,13Z,16Z,19Z)/16:1(9Z)/22:5(7Z,10Z,13Z,16Z,19Z)) (PMID 22718631); TG(22:5(7Z,10Z,13Z,16Z,19Z)/16:1(9Z)/22:6(4Z,7Z,10Z,13Z,16Z,19Z)) (PMID 22718631); TG(22:5(7Z,10Z,13Z,16Z,19Z)/16:1(9Z)/O-18:0) (PMID 22718631); TG(22:5(7Z,10Z,13Z,16Z,19Z)/18:1(11Z)/22:5(7Z,10Z,13Z,16Z,19Z)) (PMID 22718631); TG(22:5(7Z,10Z,13Z,16Z,19Z)/18:1(11Z)/22:6(4Z,7Z,10Z,13Z,16Z,19Z)) (PMID 22718631); TG(22:5(7Z,10Z,13Z,16Z,19Z)/18:1(11Z)/O-18:0) (PMID 22718631); TG(22:5(7Z,10Z,13Z,16Z,19Z)/18:1(9Z)/O-18:0) (PMID 22718631); TG(22:5(7Z,10Z,13Z,16Z,19Z)/20:1(11Z)/22:5(7Z,10Z,13Z,16Z,19Z)) (PMID 22718631); TG(22:5(7Z,10Z,13Z,16Z,19Z)/20:1(11Z)/22:6(4Z,7Z,10Z,13Z,16Z,19Z)) (PMID 22718631); TG(22:5(7Z,10Z,13Z,16Z,19Z)/20:1(11Z)/O-18:0) (PMID 22718631); TG(22:5(7Z,10Z,13Z,16Z,19Z)/20:3(5Z,8Z,11Z)/22:5(7Z,10Z,13Z,16Z,19Z)) (PMID 22718631); TG(22:5(7Z,10Z,13Z,16Z,19Z)/20:3(5Z,8Z,11Z)/22:6(4Z,7Z,10Z,13Z,16Z,19Z)) (PMID 22718631); TG(22:5(7Z,10Z,13Z,16Z,19Z)/20:3(5Z,8Z,11Z)/O-18:0) (PMID 22718631); TG(22:5(7Z,10Z,13Z,16Z,19Z)/22:1(13Z)/22:5(7Z,10Z,13Z,16Z,19Z)) (PMID 22718631); TG(22:5(7Z,10Z,13Z,16Z,19Z)/22:1(13Z)/22:6(4Z,7Z,10Z,13Z,16Z,19Z)) (PMID 22718631); TG(22:5(7Z,10Z,13Z,16Z,19Z)/22:1(13Z)/O-18:0) (PMID 22718631); TG(22:5(7Z,10Z,13Z,16Z,19Z)/24:1(15Z)/22:5(7Z,10Z,13Z,16Z,19Z)) (PMID 22718631); TG(22:5(7Z,10Z,13Z,16Z,19Z)/24:1(15Z)/22:6(4Z,7Z,10Z,13Z,16Z,19Z)) (PMID 22718631); TG(22:5(7Z,10Z,13Z,16Z,19Z)/24:1(15Z)/O-18:0) (PMID 22718631); TG(22:5(7Z,10Z,13Z,16Z,19Z)/18:2(9Z,12Z)/O-18:0) (PMID 22718631); TG(22:5(7Z,10Z,13Z,16Z,19Z)/18:3(6Z,9Z,12Z)/22:5(7Z,10Z,13Z,16Z,19Z)) (PMID 22718631); TG(22:5(7Z,10Z,13Z,16Z,19Z)/18:3(6Z,9Z,12Z)/22:6(4Z,7Z,10Z,13Z,16Z,19Z)) (PMID 22718631); TG(22:5(7Z,10Z,13Z,16Z,19Z)/18:3(6Z,9Z,12Z)/O-18:0) (PMID 22718631); TG(22:5(7Z,10Z,13Z,16Z,19Z)/20:2n6/22:5(7Z,10Z,13Z,16Z,19Z)) (PMID 22718631); TG(22:5(7Z,10Z,13Z,16Z,19Z)/20:2n6/22:6(4Z,7Z,10Z,13Z,16Z,19Z)) (PMID 22718631); TG(22:5(7Z,10Z,13Z,16Z,19Z)/20:2n6/O-18:0) (PMID 22718631); TG(22:5(7Z,10Z,13Z,16Z,19Z)/20:3n6/22:5(7Z,10Z,13Z,16Z,19Z)) (PMID 22718631); TG(22:5(7Z,10Z,13Z,16Z,19Z)/20:3n6/22:6(4Z,7Z,10Z,13Z,16Z,19Z)) (PMID 22718631); TG(22:5(7Z,10Z,13Z,16Z,19Z)/20:3n6/O-18:0) (PMID 22718631); TG(22:5(7Z,10Z,13Z,16Z,19Z)/20:4(5Z,8Z,11Z,14Z)/O-18:0) (PMID 22718631); TG(22:5(7Z,10Z,13Z,16Z,19Z)/22:2(13Z,16Z)/22:5(7Z,10Z,13Z,16Z,19Z)) (PMID 22718631); TG(22:5(7Z,10Z,13Z,16Z,19Z)/22:2(13Z,16Z)/22:6(4Z,7Z,10Z,13Z,16Z,19Z)) (PMID 22718631); TG(22:5(7Z,10Z,13Z,16Z,19Z)/22:2(13Z,16Z)/O-18:0) (PMID 22718631); TG(22:5(7Z,10Z,13Z,16Z,19Z)/22:4(7Z,10Z,13Z,16Z)/22:5(7Z,10Z,13Z,16Z,19Z)) (PMID 22718631); TG(22:5(7Z,10Z,13Z,16Z,19Z)/22:4(7Z,10Z,13Z,16Z)/22:6(4Z,7Z,10Z,13Z,16Z,19Z)) (PMID 22718631); TG(22:5(7Z,10Z,13Z,16Z,19Z)/22:4(7Z,10Z,13Z,16Z)/O-18:0) (PMID 22718631); TG(22:5(7Z,10Z,13Z,16Z,19Z)/22:5(4Z,7Z,10Z,13Z,16Z)/22:5(7Z,10Z,13Z,16Z,19Z)) (PMID 22718631); TG(22:5(7Z,10Z,13Z,16Z,19Z)/22:5(4Z,7Z,10Z,13Z,16Z)/22:6(4Z,7Z,10Z,13Z,16Z,19Z)) (PMID 22718631); TG(22:5(7Z,10Z,13Z,16Z,19Z)/22:5(4Z,7Z,10Z,13Z,16Z)/O-18:0) (PMID 22718631); TG(22:5(7Z,10Z,13Z,16Z,19Z)/18:3(9Z,12Z,15Z)/O-18:0) (PMID 22718631); TG(22:5(7Z,10Z,13Z,16Z,19Z)/18:4(6Z,9Z,12Z,15Z)/22:5(7Z,10Z,13Z,16Z,19Z)) (PMID 22718631); TG(22:5(7Z,10Z,13Z,16Z,19Z)/18:4(6Z,9Z,12Z,15Z)/22:6(4Z,7Z,10Z,13Z,16Z,19Z)) (PMID 22718631); TG(22:5(7Z,10Z,13Z,16Z,19Z)/18:4(6Z,9Z,12Z,15Z)/O-18:0) (PMID 22718631)